One subsystem of P3_C10 (Mvgnu/glyclact), a genome-scale metabolic model of an organism or community that the file does not name: 5 reactions and 2 genes.
The model file names no subsystems; reactions are grouped by the subsystem or pathway that their identifiers have in BiGG, VMH, KEGG or MetaCyc, so a group may be only a fragment of its pathway.

1. DACHpts
   Diacetylchitobiose [extracellular space] + Phosphoenolpyruvate [cytosol] => Diacetylchitobiose-6-phosphate [cytosol] + Pyruvate [cytosol]

2. FUCpts
   L-fuculose [extracellular space] + Phosphoenolpyruvate [cytosol] => L-Fuculose 1-phosphate [cytosol] + Pyruvate [cytosol]

3. GLCADpts
   Alpha D-glucose [extracellular space] + Phosphoenolpyruvate [cytosol] => Alpha-D-glucose 6 phosphate [cytosol] + Pyruvate [cytosol]
   Genes: DEICAJGL_02831

4. D-sorbitol transport via PEP:Pyr PTS
   Phosphoenolpyruvate [cytosol] + D-Sorbitol [extracellular space] => Pyruvate [cytosol] + D-Sorbitol 6-phosphate [cytosol]
   Genes: DEICAJGL_00359
   MetaNetX MNXR104290

5. UACCpts
   H2O [cytosol] + Phosphoenolpyruvate [cytosol] + UDP-N-acetyl-3-O-(1-carboxyvinyl)-D-glucosamine [extracellular space] => 3 H+ [cytosol] + Phosphate [cytosol] + Pyruvate [cytosol] + UDP-N-acetyl-3-O-(1-carboxyvinyl)-D-glucosamine [cytosol]

Subsystem: PEP-dependent transporter